Biosynthesis of various siderophores - Halomonas sp. DN3
KEGG pathway hadn00975
Organism: Halomonas sp. DN3 (Prokaryotes > Bacteria > other Gammaproteobacteria > Halomonas)
Projected from a reference pathway through KEGG orthologs, so not all of it need apply to this organism.
Only part of this genome's gene assignments is listed here.
Class: Metabolism > Biosynthesis of other secondary metabolites

Reactions:
  Links L-Aspartate 4-semialdehyde and L-2,4-Diaminobutanoate. L-Glutamate + L-Aspartate 4-semialdehyde <=> 2-Oxoglutarate + L-2,4-Diaminobutanoate (R06977, EC 2.6.1.76). Catalysed by diaminobutyrate-2-oxoglutarate transaminase: ectB (NKF27_10085).
